One subsystem of bin.107 (ParkinsonLab/Chicken_microbiome), a genome-scale metabolic model of an organism or community that the file does not name: 6 reactions and 3 genes.
The model file names no subsystems; reactions are grouped by the subsystem or pathway that their identifiers have in BiGG, VMH, KEGG or MetaCyc, so a group may be only a fragment of its pathway.

1. D-fructose-1,6-bisphosphate D-glyceraldehyde-3-phosphate-lyase (glycerone-phosphate-forming), EC 4.1.2.13, 4.1.2.7
   D-fructose-1,6-bisphosphate ⇌ Glyceraldehyde3-phosphate + Glycerone-phosphate  (cytosol)
   Genes: k141_188815_2430_3353

2. Sedoheptulose 1,7-bisphosphate D-glyceraldehyde-3-phosphate-lyase, EC 4.1.2.13, 4.1.2.7
   Sedoheptulose 1,7-bisphosphate ⇌ Glycerone-phosphate + D-Erythrose4-phosphate  (cytosol)
   Genes: k141_188815_2430_3353

3. D-Fructose 1-phosphate D-glyceraldehyde-3-phosphate-lyase, EC 4.1.2.13, 4.1.2.7
   D-fructose-1-phosphate ⇌ Glycerone-phosphate + D-Glyceraldehyde  (cytosol)
   Genes: k141_188815_2430_3353

4. beta-D-fructose-1,6-bisphosphate D-glyceraldehyde-3-phosphate-lyase (glycerone-phosphate-forming), EC 4.1.2.13, 4.1.2.7
   1,6-di-O-phosphonato-beta-D-fructofuranose ⇌ Glyceraldehyde3-phosphate + Glycerone-phosphate  (cytosol)
   Genes: k141_188815_2430_3353

5. ATP:3-phospho-D-glycerate 1-phosphotransferase, EC 2.7.2.3
   ATP + 3-Phosphoglycerate ⇌ ADP + 1,3-Bisphospho-D-glycerate  (cytosol)
   Genes: k141_595357_2204_3373

6. D-Glyceraldehyde-3-phosphate:NADP+ oxidoreductase(phosphorylating), EC 1.2.1.13
   H+ + NADPH + 1,3-Bisphospho-D-glycerate → Phosphate + NADP + Glyceraldehyde3-phosphate  (cytosol)
   Genes: k141_466302_1133_132

Subsystem: Calvin-Benson-Bassham cycle